AGORA2 Kocuria palustris PEL: Fructose and mannose metabolism
Organism: Kocuria palustris PEL
12 reactions and 15 genes.
Reactions are grouped by the subsystem they have in other AGORA2 strains.

- ATP + L-fucose => ADP + L-Fucose 1-phosphate + H+ in the cytoplasm. Fucokinase (EC 2.7.1.52), encoded by g.25806.CDS.389.
- D-Mannitol 1-phosphate + NAD+ <=> D-Fructose 6-phosphate + H+ + NADH in the cytoplasm. mannitol-1-phosphate 5-dehydrogenase (EC 1.1.1.17), encoded by g.25806.CDS.169 or g.25806.CDS.169.
- D-Mannose 6-phosphate <=> D-Fructose 6-phosphate in the cytoplasm. Mannose-6-Phosphate Isomerase (EC 5.3.1.8), encoded by g.25806.CDS.984.
- GDP + H+ + D-Mannose 1-phosphate => GDP-alpha-D-mannose(2-) + phosphate in the cytoplasm. Mannose-1-Phosphate Guanylyltransferase (GDP) (EC 2.7.7.22), encoded by g.25806.CDS.2248 or g.25806.CDS.2248.
- D-Mannitol + NAD+ <=> D-Fructose + H+ + NADH in the cytoplasm. D-mannitol dehydrogenase (EC 1.1.1.67, 1.1.1.11), encoded by g.25806.CDS.2458.
- ATP + D-Fructose => ADP + D-Fructose 6-phosphate + H+ in the cytoplasm. Hexokinase (D-Fructose:ATP) (EC 2.7.1.1, 2.7.1.4), encoded by g.25806.CDS.131.
- ATP + D-Fructose => ADP + D-Fructose 1-phosphate + H+ in the cytoplasm. Ketohexokinase (EC 2.7.1.3), encoded by g.25806.CDS.909.
- D-Fructose 1-phosphate <=> Dihydroxyacetone phosphate + D-Glyceraldehyde in the cytoplasm. D-Fructose 1-Phosphate D-Glyceraldehyde-3-Phosphate-Lyase (EC 4.1.2.13), encoded by g.25806.CDS.629.
- ATP + D-Glyceraldehyde => ADP + Glyceraldehyde 3-phosphate + H+ in the cytoplasm. Triokinase (EC 2.7.1.28), encoded by g.25806.CDS.2163 or g.25806.CDS.2190.
- D-glucose <=> D-Fructose in the cytoplasm. xylose isomerase (EC 5.3.1.5), encoded by g.25806.CDS.2284.
- D-Mannose 1-phosphate <=> D-Mannose 6-phosphate in the cytoplasm. Phosphomannomutase (EC 5.4.2.8), encoded by g.25806.CDS.531 or g.25806.CDS.1587.
- NAD+ + D-glucitol => D-Fructose + H+ + NADH in the cytoplasm. D-Sorbitol Dehydrogenase (D-Fructose Producing) (EC 1.1.1.14, 1.1.1.15), encoded by g.25806.CDS.2184 or g.25806.CDS.2305.